Thioalkalivibrio_SEED_model (Leosair/MetNet): Fructose and mannose metabolism
Organism: an organism or community that the file does not name
5 reactions and 5 genes.
The model file names no subsystems; reactions are grouped by the subsystem or pathway that their identifiers have in BiGG, VMH, KEGG or MetaCyc, so a group may be only a fragment of its pathway.

reaction | equation | compartment | EC | gene rule | PMID
rxn01492_c0: ATP:D-fructose-1-phosphate 6-phosphotransferase | ATP + D-fructose-1-phosphate <-> ADP + H+ + D-fructose-1,6-bisphosphate | cytosol_0 | 2.7.1.56 | fig.6666666.1085916.peg.1229 | -
rxn08118_c0: D allulose 6 phosphate 3 epimerase | Allulose 6-phosphate <-> H+ + D-fructose-6-phosphate | cytosol_0 | 5.1.3.- | fig.6666666.1085916.peg.1962 | -
rxn00629_c0: D-Mannitol:NAD+ 2-oxidoreductase | NAD + D-Mannitol <-> NADH + H+ + D-Fructose | cytosol_0 | 1.1.1.11, 1.1.1.124, 1.1.1.138 | fig.6666666.1085916.peg.803 | -
rxn01761_c0: L-Rhamnose ketol-isomerase | L-Rhamnose <-> L-Rhamnulose | cytosol_0 | 5.3.1.14 | fig.6666666.1085916.peg.3000 or fig.6666666.1085916.peg.3000 | -
rxn01329_c0: D-Mannose 6-phosphate 1,6-phosphomutase | D-mannose-6-phosphate <-> D-Mannose1-phosphate | cytosol_0 | 5.4.2.8 | fig.6666666.1085916.peg.148 | -